Pathway: Porphyrin metabolism - Sphingomonas sp. So64.6b
KEGG pathway spso00860
Organism: Sphingomonas sp. So64.6b (Prokaryotes > Bacteria > Alphaproteobacteria > Sphingomonas)
Genes are placed on KEGG's reference pathway by orthology. The organism may not use every step.
Only part of this genome's gene assignments is listed here.
Class: Metabolism > Metabolism of cofactors and vitamins

Heme biosynthesis, animals and fungi, glycine => heme (module M00868, partly present):
Step 1: Glycine => 5-Aminolevulinate. Succinyl-CoA + Glycine <=> 5-Aminolevulinate + CoA + CO2 (R00830, EC 2.3.1.37). Catalysed by 5-aminolevulinate synthase: hemA (G4G27_18325).
Step 2: 5-Aminolevulinate => Porphobilinogen. 2 5-Aminolevulinate <=> Porphobilinogen + 2 H2O (R00036, EC 4.2.1.24). Catalysed by porphobilinogen synthase: hemB (G4G27_06080).
Step 3: Porphobilinogen => Hydroxymethylbilane. 4 Porphobilinogen + H2O <=> Hydroxymethylbilane + 4 Ammonia (R00084, EC 2.5.1.61). Catalysed by hydroxymethylbilane synthase: hemC (G4G27_19305).
Step 4: Hydroxymethylbilane => Uroporphyrinogen III. Reaction R03165.
Step 5: Uroporphyrinogen III => Coproporphyrinogen III. Reaction R03197.
Step 6: Coproporphyrinogen III => Protoporphyrinogen IX. Coproporphyrinogen III + Oxygen <=> Protoporphyrinogen IX + 2 CO2 + 2 H2O (R03220, EC 1.3.3.3). Catalysed by coproporphyrinogen III oxidase: hemF (G4G27_12890).
Step 7: Protoporphyrinogen IX => Protoporphyrin. Reaction R03222.
Step 8: Protoporphyrin => Heme. Reaction R00310.

Further reactions:
- Uroporphyrinogen III => Precorrin 2. 2 S-Adenosyl-L-methionine + Uroporphyrinogen III <=> 2 S-Adenosyl-L-homocysteine + Precorrin 2 (R03194, EC 2.1.1.107). Catalysed by uroporphyrin-III C-methyltransferase: cobA (G4G27_02285).
- Hydrogenobyrinate a,c diamide => Cob(II)yrinate a,c diamide. Hydrogenobyrinate a,c diamide + Cobalt ion + ATP + H2O <=> Cob(II)yrinate a,c diamide + Orthophosphate + ADP + H+ (R05227, EC 6.6.1.2). Catalysed by cobaltochelatase CobT: cobT (G4G27_21535).
- Fe2+ => Fe3+. Oxygen + 4 Fe2+ + 4 H+ <=> 4 Fe3+ + 2 H2O (R00078, EC 1.16.3.1). Catalysed by bacterioferritin: bfr (G4G27_12230).
